Butanoate metabolism in Methylocystis parvus
Subsystem of iMJC1_nov23 (hanepira/GSMM_iMJC1), a genome-scale metabolic model of Methylocystis parvus. It holds 3 reactions and 2 genes.
The model file names no subsystems; reactions are grouped by the subsystem or pathway that their identifiers have in BiGG, VMH, KEGG or MetaCyc, so a group may be only a fragment of its pathway.

reaction | equation | compartment | EC | gene rule | PMID
rxn02115_c0: Acetoin racemase | ACTN ⇌ (S)-Acetoin | cytosol_0 | 5.1.2.4 | OGR47_14130 | -
rxn00988_c0: Acetoacetate:CoA ligase (AMP-forming) | ATP + CoA + Acetoacetate → PPi + AMP + H+ + Acetoacetyl-CoA | cytosol_0 | 6.2.1.16 | OGR47_06430 or OGR47_06430 | -
rxn00875_c0: Butanoyl-CoA:acetate CoA-transferase | Acetyl-CoA + Butyrate → Acetate + Butyryl-CoA | cytosol_0 | 2.8.3.8 | - | -